Exchange/demand reaction in Vibrio parahaemolyticus BB22OP
Subsystem of AGORA2 Vibrio parahaemolyticus BB22OP, a genome-scale metabolic model of Vibrio parahaemolyticus BB22OP, version 2.01. It holds 193 reactions and 115 genes.

1. Demand for ATP, Cytosolic (DM_atp_c_)
   ATP + Water → ADP + proton + hydrogenphosphate  (cytosol)
   MetaNetX MNXR892

2. DNA replication (dreplication)
   → DNA replication  (cytosol)
   Genes: unknown gene and (VPBB_RS09575 or WP_015297030.1) and VPBB_RS02080 and VPBB_RS01350 and unknown gene and VPBB_RS00050 and (VPBB_RS00060 or WP_005458663.1) and (WP_005488867.1 or VPBB_RS00045) and (VPBB_RS12960 or WP_005466625.1) and unknown gene and VPBB_RS10745 and (WP_015296213.1 or VPBB_RS01950) and unknown gene and VPBB_RS10145 and VPBB_RS14770 and unknown gene and (WP_015296478.1 or VPBB_RS04995) and VPBB_RS03920 and WP_005454987.1 and VPBB_RS03490 and unknown gene and (VPBB_RS09010 or WP_015296965.1) and VPBB_RS02075

3. Protein biosynthesis (pbiosynthesis)
   → Protein biosynthesis  (cytosol)
   Genes: VPBB_RS01420 and VPBB_RS03760 and VPBB_RS01700 and VPBB_RS09625 and VPBB_RS01485 and VPBB_RS02460 and VPBB_RS02110 and VPBB_RS01405 and (VPBB_RS14955 or WP_015297513.1) and VPBB_RS01695 and VPBB_RS01960 and VPBB_RS05100 and VPBB_RS10735 and VPBB_RS01475 and (VPBB_RS13635 or VPBB_RS05250) and VPBB_RS01415 and VPBB_RS01365 and VPBB_RS02105 and VPBB_RS10820 and VPBB_RS00025 and VPBB_RS14270 and VPBB_RS01400 and VPBB_RS14280 and VPBB_RS01470 and VPBB_RS01380 and unknown gene and VPBB_RS02935 and VPBB_RS02535 and VPBB_RS01430 and VPBB_RS01480 and VPBB_RS13345 and VPBB_RS01440 and VPBB_RS13500 and unknown gene and VPBB_RS06185 and VPBB_RS06140 and VPBB_RS12080 and VPBB_RS01360 and (VPBB_RS16960 or VPBB_RS11655) and (VPBB_RS01355 or VPBB_RS10875) and unknown genes and VPBB_RS04185 and VPBB_RS00995 and VPBB_RS01435 and VPBB_RS06145 and VPBB_RS09680 and VPBB_RS01410 and VPBB_RS01450 and VPBB_RS01455 and VPBB_RS05505 and VPBB_RS01375 and VPBB_RS01395 and VPBB_RS00085 and VPBB_RS03500 and VPBB_RS13335 and VPBB_RS01390 and VPBB_RS00090 and VPBB_RS00990 and VPBB_RS01445 and VPBB_RS12655 and VPBB_RS14275 and VPBB_RS13330 and VPBB_RS13505 and VPBB_RS06130 and VPBB_RS01495 and VPBB_RS11560 and VPBB_RS05310 and VPBB_RS01425 and VPBB_RS02550 and VPBB_RS01385 and VPBB_RS06190 and VPBB_RS11950 and VPBB_RS08825 and VPBB_RS11935 and VPBB_RS01370 and VPBB_RS01460

4. RNA transcription (rtranscription)
   → RNA transcription  (cytosol)
   Genes: (WP_005458485.1 or VPBB_RS00020) and VPBB_RS14265 and unknown gene and (VPBB_RS14260 or WP_015296326.1) and (VPBB_RS11580 or WP_005456069.1) and VPBB_RS01995 and (VPBB_RS01945 or WP_005453778.1) and VPBB_RS12195 and unknown gene and VPBB_RS01490 and VPBB_RS10225 and VPBB_RS11940 and unknown gene

Boundary reactions, cytosol, leaves the system: 4-Hydroxy-benzyl alcohol; 5-deoxyribose; S-Adenosyl-4-methylthio-2-oxobutanoate; Hydroquinone; Sodium; Biotin; 5-Deoxyadenosine; KDO(2)-lipid IV(A) with laurate; [ThiS protein].

Boundary reactions, cytosol, both ways: 4,5-dihydroxy-2,3-pentanedione; Produced biomass; Sulfur; Thiocarboxy-[ThiS protein].

Boundary reactions, extracellular space, both ways: 1,5-Diaminopentane; 2-Demethylmenaquinone 8; 2-Hydroxyphenylacetate; L-dopa; 4-hydroxyphenylacetate; 5-Aminosalicylic Acid (Mesalamine); 5-Fluorouracil; 7-Aminoclonazepam; chenodeoxycholate; Acetate; N-Acetyl-5-Aminosalicylic Acid; Acetaldehyde; N-acetyl-D-glucosamine; N-Acetylisoniazid; Adenosine; Adenosylcobalamin; 2-Oxoglutarate; L-alanine; L-alanyl-L-aspartate; L-alanyl-L-glutamine; L-alanyl-L-glutamate; L-alanylglycine; L-alanyl-L-histidine; L-alanyl-L-leucine; L-alanyl-L-threonine; 7-Amino Nitrozepam; D-Arabinose; L-arabinose; Arbutin; L-arginine; L-aspartate; Biotin; calcium(2+); Cob(I)alamin; Cob(II)alamin; Cadmium; cellobiose; L-cysteinylglycine; Chloramphenicol; Choline; Cholate; Citrate; Chloride; Carbon dioxide; Co2+; cytosine; Cu2+; Cytidine; Clonazepam; 2-deoxyadenosine; deoxycholic acid; Deoxycytidine; Gemcitabine; 2,2-Difluorodeoxyuridine; glycochenodeoxycholate; Deoxyguanosine; Deoxyinosine; Dimethyl sulfide; Dimethyl sulfoxide; Dopamine; 2-deoxy-D-ribose; Deoxyuridine; Ethanol; 5-Fluorocytosine; Fe2+; Fe3+; Formate; D-Fructose; L-Fucose 1-phosphate; Fumarate; D-Glucose 6-phosphate; D-Galactose; galactitol; D-Glucosamine; glycocholate; D-glucose; D-gluconate; L-glutamate; Glycine; Glycyl-L-asparagine; Glycyl-L-aspartate; glycine betaine; Glycerol; Glycerol 3-phosphate; Gly-Cys; Glycyl-L-glutamine; Glycyl-L-glutamate; Glycylleucine; Glycyl-L-methionine; Glycylphenylalanine; Glycylproline; Glycyl-L-tyrosine; proton; Water; Hexadecanoate (n-C16:0); Hg2+; L-histidine; Hypoxanthine; L-isoleucine; Indole; Inosine; Isoniazid; potassium; D-lactate; L-lactate; L-leucine; L-lysine; L-malate; Maltose; Maltohexaose; maltotriose; D-Mannose; D-Mannose 6-phosphate; mannotriose (beta-1,4); methanol; D-Methionine; L-methionine; L-methionyl-L-alanine; L-methionine-R-sulfoxide; L-Methionine Sulfoxide; magnesium; Mn2+; D-Mannitol; Menaquinone 8; Sodium; Nitrosochloramphenicol; Ammonium; NMN; Nitrite; Nitrate; Nitrazepam, Benzalin, Neozepam; O2; octadecanoate (n-C18:0); Ornithine; Lead; p-Cresol; L-phenylalanine; Protoheme; hydrogenphosphate; Pimelate; (R)-Pantothenate; Propionate; Diphosphate; Phenylpropanoate; L-proline; Putrescine; R406; R788 (Fostamatinib); D-ribose; Riboflavin.

Boundary reactions, extracellular space, both ways: Salicin; D-glucitol; L-serine; Siroheme; sulfate; Spermidine; Succinate; Sucrose; Taurine; taurocholate; taurochenodeoxycholate; Taurodeoxycholic acid; Thiamin; Thymidine; trimethylamine; Trimethylamine N-oxide; Trehalose; L-tryptophan; tetradecanoate (n-C14:0); L-tyrosine; uracil; Urea; Uridine; L-valine; Xanthine; Zinc.